SRR9220470.asm1 (Gibbons-Lab/2021_microbiome_course_data): Sulfur metabolism
Organism: an organism or community that the file does not name
3 reactions.
The model file names no subsystems; reactions are grouped by the subsystem or pathway that their identifiers have in BiGG, VMH, KEGG or MetaCyc, so a group may be only a fragment of its pathway.

- Aminoacetaldehyde + H2O + NAD+ <-> Glycine + 2 H+ + NADH in the cytosol. Aminoacetaldehyde oxidation, no gene assigned. MetaNetX MNXR95752.
- Methanethiol + 3 H2O + 3 NADP+ <-> 4 H+ + Methanesulfonate + 3 NADPH in the cytosol. Metanesulfonate reductase  NADPH2 (EC 1.8.2.2), no gene assigned. MetaNetX MNXR101743.
- 2 H+ + Adenosine 3',5'-bisphosphate + Sulfate <-> H2O + 3'-Phosphoadenylyl sulfate in the cytosol. PAPSSH (EC 3.6.2.2), no gene assigned. Rhea 11232, 11233; KEGG R00507; MetaNetX MNXR102378.